Model Exported from COBRA Toolbox (Rimmi-K/chkn26): Eicosanoid metabolism
Organism: an organism or community that the file does not name
19 reactions and 14 genes.

1. RE1978 (RE1978C)
   H2O + Anandamide <-> arachidonate + Ethanolamine  (cytosol)

2. Arachidonate 5-lipoxygenase (ALOX5), EC 1.13.11.34
   O2 + arachidonate -> 5(S)-HPETE(1-)  (cytosol)
   Genes: 423769

3. Arachidonate 5-lipoxygenase (ALOX52), EC 1.13.11.34
   5(S)-HPETE(1-) -> H2O + leukotriene A4(1-)  (cytosol)
   Genes: 423769

4. Leukotriene C4 synthase (LTC4S), EC 4.4.1.20
   Reduced glutathione + leukotriene A4(1-) -> leukotriene C4(2-)  (cytosol)
   Genes: 770619

5. Leukotriene A-4 hydrolase (LTA4H), EC 3.3.2.6
   H2O + leukotriene A4(1-) -> leukotriene B4(1-)  (cytosol)
   Genes: 417918

6. Arachidonate 15-lipoxygenase (ALOX15), EC 1.13.11.-
   O2 + arachidonate -> 15(S)-HPETE(1-)  (cytosol)
   Genes: 425997

7. Prostaglandin G/H synthase (PGS), EC 1.14.99.1
   H+ + NADPH + 2 O2 + arachidonate -> H2O + NADP+ + prostaglandin H2(1-)  (cytosol)
   Genes: 396451

8. Prostaglandin-H2 D-isomerase [Precursor] (PGDI), EC 5.3.99.2
   prostaglandin H2(1-) <-> prostaglandin D2(1-)  (cytosol)
   Genes: 374110 or 395863

9. Prostaglandin E synthase (PGES), EC 5.3.99.3
   prostaglandin H2(1-) <-> prostaglandin E2(1-)  (cytosol)
   Genes: 417214 or 100859133

10. Carbonyl reductase [NADPH] 1 (CBR2), EC 1.1.1.189, 1.1.1.184
   H+ + NADPH + prostaglandin E2(1-) -> NADP+ + prostaglandin F2alpha(1-)  (cytosol)
   Genes: 418512

11. RE2050 (RE2050C), EC 1.14.99.1
   O2 + 2-Arachidonoylglycerol -> 12-hydroperoxyeicosatetraenoate glyceryl ester  (cytosol)

12. Prostaglandin G/H synthase, ER (PGSr), EC 1.14.99.1
   H+ + NADPH + 2 O2 + arachidonate -> H2O + NADP+ + prostaglandin H2(1-)  (unknownCompartment8)
   Genes: 396451 or 427752

13. Thromboxane-A synthase, ER (TXASr), EC 5.3.99.5
   prostaglandin H2(1-) -> thromboxane A2(1-)  (unknownCompartment8)
   Genes: 418101

14. Prostaglandin E synthase, nuclear (PGESn), EC 5.3.99.3
   prostaglandin H2(1-) <-> prostaglandin E2(1-)  (unknownCompartment6)
   Genes: 417193

15. Carbonyl reductase [NADPH] 1 (CBR1), EC 1.1.1.184
   H+ + NADPH + 15-dehydro-prostaglandin E1(1-) -> NADP+ + prostaglandin E1(1-)  (cytosol)
   Genes: 418512

16. Leukotriene C4 synthase, ER (LTC4Sr), EC 4.4.1.20
   Reduced glutathione + leukotriene A4(1-) -> leukotriene C4(2-)  (unknownCompartment8)
   Genes: 770665

17. Arachidonate 5-lipoxygenase, nuclear (ALOX5n), EC 1.13.11.34
   O2 + arachidonate -> 5(S)-HPETE(1-)  (unknownCompartment6)
   Genes: 423769

18. Arachidonate 5-lipoxygenase, nuclear (ALOX52n), EC 1.13.11.34
   5(S)-HPETE(1-) -> H2O + leukotriene A4(1-)  (unknownCompartment6)
   Genes: 423769

19. Leukotriene C4 synthase, nuclear (LTC4Sn), EC 4.4.1.20
   Reduced glutathione + leukotriene A4(1-) -> leukotriene C4(2-)  (unknownCompartment6)
   Genes: 770665